Sulfur metabolism in an organism or community that the file does not name
Subsystem of model_Cparapsilosis_Clean (Jeong-Ih-Shin/polymicrobial-otitis-gem), a genome-scale metabolic model of an organism or community that the file does not name. It holds 8 reactions and 12 genes.

reaction | equation | compartment | EC | gene rule | PMID
R00529__cyto: ATP + Sulfate => Diphosphate + Adenylyl sulfate | C00059_Sulfate + C00002_ATP => C00224_Adenylyl sulfate + C00013_Diphosphate | cytoplasmic | 2.7.7.4 | CPAR2_203530 | -
R00530__cyto: ADP + Sulfate <=> Orthophosphate + Adenylyl sulfate | C00008_ADP + C00059_Sulfate <=> C00224_Adenylyl sulfate + C00009_Orthophosphate | cytoplasmic | 2.7.7.5 | CPAR2_600800 | -
R00509__cyto: ATP + Adenylyl sulfate => ADP + 3'-Phosphoadenylyl sulfate | C00002_ATP + C00224_Adenylyl sulfate => C00008_ADP + C00053_3'-Phosphoadenylyl sulfate | cytoplasmic | 2.7.1.25 | CPAR2_304080 | -
R02021__cyto: Thioredoxin + 3'-Phosphoadenylyl sulfate <=> Thioredoxin disulfide + Sulfite + Adenosine 3',5'-bisphosphate | C00342_Thioredoxin + C00053_3'-Phosphoadenylyl sulfate <=> C00094_Sulfite + C00054_Adenosine 3',5'-bisphosphate + C00343_Thioredoxin disulfide | cytoplasmic | 1.8.4.8 | CPAR2_500130 | -
R00858__cyto: Sulfite + 3 NADPH + 3 H+ => Hydrogen sulfide + 3 NADP+ + 3 H2O | C00094_Sulfite + 3 C00005_NADPH + 3 C00080_H+ => C00283_Hydrogen sulfide + 3 C00006_NADP+ + 3 C00001 | cytoplasmic | 1.8.1.2 | CPAR2_806380 or CPAR2_104830 | -
R01288__cyto: O-Succinyl-L-homoserine + Hydrogen sulfide => L-Homocysteine + Succinate | C00283_Hydrogen sulfide + C01118_O-Succinyl-L-homoserine => C00155_L-Homocysteine + C00042_Succinate | cytoplasmic | 2.5.1.48 | CPAR2_110340 | -
R00897__cyto: O-Acetyl-L-serine + Hydrogen sulfide => L-Cysteine + Acetate | C00283_Hydrogen sulfide + C00979_O-Acetyl-L-serine => C00097_L-Cysteine + C00033_Acetate | cytoplasmic | 2.5.1.65, 2.5.1.47 | CPAR2_106760 or CPAR2_300800 or CPAR2_602080 or CPAR2_402160 | -
R01931__cyto: Thiosulfate + 2 H+ + Cyanide ion <=> Thiocyanate + Sulfite | C00177_Cyanide ion + C00320_Thiosulfate + 2 C00080_H+ <=> C00094_Sulfite + C01755_Thiocyanate | cytoplasmic | 2.8.1.1 | CPAR2_405170 | -